Reactions with no subsystem in Ralstonia pseudosolanacearum GMI1000 (part 2 of 3)
Subsystem of Ralstonia_solanacearum_GMI1000_SEED_model (cdanielmachado/carveme_paper), a genome-scale metabolic model of Ralstonia pseudosolanacearum GMI1000. It holds 509 reactions and 499 genes.

167. fumarate reductase, EC 1.3.99.1
   Fumarate + 2-Demethylmenaquinol 8 <-> Succinate + 2-Demethylmenaquinone 8  (cytosol_0)
   Genes: (WP_011001929.1 or RS_RS10020) or unknown genes and RS_RS10025 and RS_RS10030 and unknown gene) or ((WP_011001929.1 or RS_RS10020) and RS_RS10015)

168. Peptide L aspartate 2 oxoglutarate oxygen oxidoreductase 3 hydroxylating, EC 1.14.11.16
   O2 + 2-Oxoglutarate + Peptide L-aspartate <-> CO2 + Succinate + Peptide 3-hydroxy-L-aspartate  (cytosol_0)
   Genes: WP_011003524.1

169. quinone reductase, EC 1.6.5.2, 1.6.5.3
   NADH + H+ + 2-Demethylmenaquinone 8 -> NAD + 2-Demethylmenaquinol 8  (cytosol_0)
   Genes: RS_RS11190

170. Glycolate oxidase
   Glycolate + 2-Demethylmenaquinone 8 -> Glyoxalate + 2-Demethylmenaquinol 8  (cytosol_0)
   Genes: RS_RS13355 and RS_RS13350 and RS_RS13360

171. aldehyde dehydrogenase (glyoxylate, NAD)
   H2O + NAD + Glyoxalate <-> NADH + 2 H+ + Oxalate  (cytosol_0)
   Genes: WP_011002273.1 or RS_RS11800 or WP_011001405.1 or WP_011000128.1 or RS_RS15715 or RS_RS10585 or WP_011002041.1 or WP_011003018.1 or WP_011004837.1 or RS_RS07330

172. Glycolate oxidase
   Glycolate + Ubiquinone-8 <-> Glyoxalate + Ubiquinol-8  (cytosol_0)
   Genes: RS_RS13355 and RS_RS13350 and RS_RS13360

173. S-adenosylmethione:2-demethylmenaquinone methyltransferase
   2-Demethylmenaquinone 8 + S-Adenosyl-L-methionine -> S-Adenosyl-homocysteine + H+ + Menaquinone 8  (cytosol_0)
   Genes: unknown gene

174. S Adenosyl L methionine Nalpha Nalpha dimethyl L histidine Nalpha methyltransferase, EC 2.1.1.44
   S-Adenosyl-L-methionine + Nalpha,Nalpha-Dimethyl-L-histidine <-> S-Adenosyl-homocysteine + H+ + Hercynine  (cytosol_0)
   Genes: WP_016723316.1

175. S Adenosyl L methionine 2 3 carboxy 3 aminopropyl L histidine methyltransferase, EC 2.1.1.98
   S-Adenosyl-L-methionine + 2-(3-Carboxy-3-aminopropyl)-L-histidine <-> S-Adenosyl-homocysteine + H+ + 2-[3-Carboxy-3-(methylammonio)propyl]-L-histidine  (cytosol_0)
   Genes: WP_011003177.1

176. S-Adenosyl-L-methionine:calmodulin-L-lysine N6-methyltransferase, EC 2.1.1.60
   S-Adenosyl-L-methionine + Calmodulin L-lysine <-> S-Adenosyl-homocysteine + H+ + Calmodulin N6-methyl-L-lysine  (cytosol_0)
   Genes: RS_RS04465

177. S Adenosyl L methionine unsaturated phospholipid methyltransferase methenylating, EC 2.1.1.16
   S-Adenosyl-L-methionine + Phospholipid olefinic fatty acid <-> S-Adenosyl-homocysteine + H+ + Phospholipid methylene fatty acid  (cytosol_0)
   Genes: RS_RS23095 or RS_RS23090 or RS_RS02270

178. Cobalt precorrin 2 C20 methyltransferase, EC 2.1.1.151
   S-Adenosyl-L-methionine + 2 H+ + Cobalt-precorrin 2 <-> S-Adenosyl-homocysteine + Cobalt-precorrin 3  (cytosol_0)
   Genes: RS_RS20090

179. NADH dehydrogenase (menaquinone-8 & 0 protons), EC 1.6.5.3
   NADH + H+ + Menaquinone 8 -> NAD + Menaquinol 8  (cytosol_0)
   Genes: RS_RS11190

180. dihydroorotic acid (menaquinone-8), EC 1.3.3.1
   S-Dihydroorotate + Menaquinone 8 -> Orotate + Menaquinol 8  (cytosol_0)
   Genes: RS_RS08160

181. Malate dehydrogenase (menaquinone 8 as acceptor), EC 1.1.99.16
   L-Malate + Menaquinone 8 -> Oxaloacetate + Menaquinol 8  (cytosol_0)
   Genes: WP_011004112.1 or RS_RS21010

182. Glycolate oxidase
   Glycolate + Menaquinone 8 -> Glyoxalate + Menaquinol 8  (cytosol_0)
   Genes: RS_RS13355 and RS_RS13360 and RS_RS13350

183. Lysophospholipase L2 (2-acylglycerophosphotidate, n-C16:0), EC 3.1.1.5
   H2O + 2-hexadecanoyl-sn-glycerol 3-phosphate <-> 2 H+ + Glycerol-3-phosphate + Palmitate  (cytosol_0)
   Genes: RS_RS16765 or WP_011002244.1 or RS_RS11630

184. glycerol-3-phosphate acyltransferase (C14:0), EC 2.3.1.15
   Glycerol-3-phosphate + Myristoyl-ACP -> ACP + 1-tetradecanoyl-sn-glycerol 3-phosphate  (cytosol_0)
   Genes: WP_011002461.1 or (RS_RS12765 and RS_RS05195)

185. myristoyl-1-acylglycerol-3-phosphate O-acyltransferase, EC 2.3.1.51
   H+ + Myristoyl-CoA + 1-tetradecanoyl-sn-glycerol 3-phosphate -> CoA + 1,2-ditetradecanoyl-sn-glycerol 3-phosphate  (cytosol_0)
   Genes: RS_RS03420 or WP_011000481.1 or WP_011000635.1

186. CDP-diacylglycerol synthetase (n-C14:0), EC 2.7.7.41
   CTP + 1,2-ditetradecanoyl-sn-glycerol 3-phosphate <-> PPi + H+ + CDP-1,2-ditetradecanoylglycerol  (cytosol_0)
   Genes: RS_RS07070 or WP_011001358.1

187. Phosphatidylserine syntase (n-C14:0), EC 2.7.8.8
   L-Serine + CDP-1,2-ditetradecanoylglycerol -> CMP + 2 H+ + phosphatidylserine ditetradecanoyl  (cytosol_0)
   Genes: WP_011002005.1 or RS_RS10400

188. Phosphatidylserine decarboxylase (n-C14:0), EC 4.1.1.65
   2 H+ + phosphatidylserine ditetradecanoyl <-> CO2 + phosphatidylethanolamine ditetradecanoyl  (cytosol_0)
   Genes: RS_RS10405

189. Phosphatidylglycerol synthase (n-C14:0), EC 2.7.8.5
   Glycerol-3-phosphate + CDP-1,2-ditetradecanoylglycerol <-> CMP + Phosphatidylglycerophosphate ditetradecanoyl  (cytosol_0)
   Genes: WP_011001022.1 or RS_RS05310

190. phosphatidylglycerol phosphate phosphatase (n-C14:0), EC 3.1.3.27
   H2O + Phosphatidylglycerophosphate ditetradecanoyl -> Phosphate + H+ + Phosphatidylglycerol ditetradecanoyl  (cytosol_0)
   Genes: WP_016723757.1 or RS_RS13855

191. diacylglycerol kinase (n-C14:0), EC 2.7.1.107
   ATP + 1,2-Diacyl-sn-glycerol ditetradecanoyl <-> ADP + 1,2-ditetradecanoyl-sn-glycerol 3-phosphate  (cytosol_0)
   Genes: WP_016727051.1 or WP_043876833.1 or RS_RS10460 or WP_011000898.1

192. Lysophospholipase L1 (2-acylglycerophosphotidate, n-C14:0) (periplasm), EC 3.1.1.5
   H2O + 1-tetradecanoyl-sn-glycerol 3-phosphate <-> H+ + Glycerol-3-phosphate + Myristic acid  (cytosol_0)
   Genes: WP_011002244.1 or RS_RS16765 or RS_RS11630

193. glycerol-3-phosphate acyltransferase (C18:1), EC 2.3.1.15
   2 H+ + Glycerol-3-phosphate + Octadecenoyl-ACP -> ACP + 1-octadec-11-enoyl-sn-glycerol 3-phosphate  (cytosol_0)
   Genes: WP_011002461.1 or (RS_RS12765 and RS_RS05195)

194. 1-octadec-7-enoyl-sn-glycerol 3-phosphate O-acyltransferase (n-C18:1), EC 2.3.1.51
   H+ + Octadecenoyl-ACP + 1-octadec-11-enoyl-sn-glycerol 3-phosphate -> ACP + 1,2-dioctadec-11-enoyl-sn-glycerol 3-phosphate  (cytosol_0)
   Genes: RS_RS03420 or WP_011000481.1 or WP_011000635.1

195. diacylglycerol kinase (n-C18:1), EC 2.7.1.107
   ATP + 1,2-Diacyl-sn-glycerol dioctadec-11-enoyl <-> ADP + 1,2-dioctadec-11-enoyl-sn-glycerol 3-phosphate  (cytosol_0)
   Genes: WP_043876833.1 or RS_RS10460 or WP_016727051.1 or WP_011000898.1

196. CDP-diacylglycerol synthetase (n-C18:1), EC 2.7.7.41
   CTP + 1,2-dioctadec-11-enoyl-sn-glycerol 3-phosphate <-> PPi + H+ + CDP-1,2-dioctadec-11-enoylglycerol  (cytosol_0)
   Genes: WP_011001358.1 or RS_RS07070

197. Phosphatidylserine syntase (n-C18:1), EC 2.7.8.8
   L-Serine + CDP-1,2-dioctadec-11-enoylglycerol -> CMP + 2 H+ + phosphatidylserine dioctadec-11-enoyl  (cytosol_0)
   Genes: RS_RS10400 or WP_011002005.1

198. Phosphatidylserine decarboxylase (n-C18:1), EC 4.1.1.65
   2 H+ + phosphatidylserine dioctadec-11-enoyl <-> CO2 + phosphatidylethanolamine dioctadec-11-enoyl  (cytosol_0)
   Genes: RS_RS10405

199. Phosphatidylglycerol synthase (n-C14:1), EC 2.7.8.5
   Glycerol-3-phosphate + CDP-1,2-ditetradec-7-enoylglycerol <-> CMP + Phosphatidylglycerophosphate ditetradec-7-enoyl  (cytosol_0)
   Genes: WP_011001022.1 or RS_RS05310

200. phosphatidylglycerol phosphate phosphatase (n-C14:1), EC 3.1.3.27
   H2O + Phosphatidylglycerophosphate ditetradec-7-enoyl -> Phosphate + H+ + Phosphatidylglycerol ditetradec-7-enoyl  (cytosol_0)
   Genes: WP_016723757.1 or RS_RS13855

201. Lysophospholipase L2 (2-acylglycerophosphotidate, n-C14:0), EC 3.1.1.5
   H2O + 2-tetradecanoyl-sn-glycerol 3-phosphate <-> 2 H+ + Glycerol-3-phosphate + Myristic acid  (cytosol_0)
   Genes: RS_RS11630 or WP_011002244.1 or RS_RS16765

202. glycerol-3-phosphate acyltransferase (C14:1), EC 2.3.1.15
   2 H+ + Glycerol-3-phosphate + Tetradecenoyl-ACP -> ACP + 1-tetradec-7-enoyl-sn-glycerol 3-phosphate  (cytosol_0)
   Genes: WP_011002461.1 or (RS_RS05195 and RS_RS12765)

203. Lysophospholipase L1 (2-acylglycerophosphotidate, n-C14:1) (periplasm), EC 3.1.1.5
   H2O + 1-tetradec-7-enoyl-sn-glycerol 3-phosphate -> 2 H+ + Glycerol-3-phosphate + tetradecenoate  (cytosol_0)
   Genes: RS_RS11630 or WP_011002244.1 or RS_RS16765

204. glycerol 3 phosphate acyl coa acyltransferase 16 0, EC 2.3.1.15
   H+ + Glycerol-3-phosphate + Palmitoyl-CoA -> CoA + 1-hexadecanoyl-sn-glycerol 3-phosphate  (cytosol_0)
   Genes: WP_011002461.1 or (RS_RS12765 and RS_RS05195)

205. 1-hexadecanoyl-sn-glycerol 3-phosphate O-acyltransferase (n-C16:0), EC 2.3.1.51
   H+ + Palmitoyl-ACP + 1-hexadecanoyl-sn-glycerol 3-phosphate -> ACP + 1,2-dihexadecanoyl-sn-glycerol 3-phosphate  (cytosol_0)
   Genes: WP_011000481.1 or WP_011000635.1 or RS_RS03420

206. diacylglycerol kinase (n-C16:0), EC 2.7.1.107
   ATP + 1,2-Diacyl-sn-glycerol dihexadecanoyl <-> ADP + 1,2-dihexadecanoyl-sn-glycerol 3-phosphate  (cytosol_0)
   Genes: WP_011000898.1 or RS_RS10460 or WP_043876833.1 or WP_016727051.1

207. CDP-diacylglycerol synthetase (n-C16:0), EC 2.7.7.41
   CTP + 1,2-dihexadecanoyl-sn-glycerol 3-phosphate <-> PPi + H+ + CDP-1,2-dihexadecanoylglycerol  (cytosol_0)
   Genes: WP_011001358.1 or RS_RS07070

208. Phosphatidylserine syntase (n-C16:0), EC 2.7.8.8
   L-Serine + CDP-1,2-dihexadecanoylglycerol -> CMP + 2 H+ + phosphatidylserine dihexadecanoyl  (cytosol_0)
   Genes: RS_RS10400 or WP_011002005.1

209. Phosphatidylserine decarboxylase (n-C16:0), EC 4.1.1.65
   2 H+ + phosphatidylserine dihexadecanoyl <-> CO2 + phosphatidylethanolamine dihexadecanoyl  (cytosol_0)
   Genes: RS_RS10405

210. palmitoyl-1-acylglycerol-3-phosphate O-acyltransferase, EC 2.3.1.51
   Palmitoyl-CoA + 1-hexadecanoyl-sn-glycerol 3-phosphate -> CoA + 1,2-dihexadecanoyl-sn-glycerol 3-phosphate  (cytosol_0)
   Genes: WP_011000481.1 or WP_011000635.1 or RS_RS03420

211. glycerol-3-phosphate acyltransferase (C16:1), EC 2.3.1.15
   2 H+ + Glycerol-3-phosphate + Hexadecenoyl-ACP -> ACP + 1-hexadec-9-enoyl-sn-glycerol 3-phosphate  (cytosol_0)
   Genes: WP_011002461.1 or (RS_RS12765 and RS_RS05195)

212. 1-hexadec-7-enoyl-sn-glycerol 3-phosphate O-acyltransferase (n-C16:1), EC 2.3.1.51
   H+ + Hexadecenoyl-ACP + 1-hexadec-9-enoyl-sn-glycerol 3-phosphate -> ACP + 1,2-dihexadec-9-enoyl-sn-glycerol 3-phosphate  (cytosol_0)
   Genes: RS_RS03420 or WP_011000481.1 or WP_011000635.1

213. CDP-diacylglycerol synthetase (n-C16:1), EC 2.7.7.41
   CTP + 1,2-dihexadec-9-enoyl-sn-glycerol 3-phosphate <-> PPi + H+ + CDP-1,2-dihexadec-9-enoylglycerol  (cytosol_0)
   Genes: WP_011001358.1 or RS_RS07070

214. Phosphatidylserine syntase (n-C16:1), EC 2.7.8.8
   L-Serine + CDP-1,2-dihexadec-9-enoylglycerol -> CMP + 2 H+ + phosphatidylserine dihexadec-9-enoyl  (cytosol_0)
   Genes: WP_011002005.1 or RS_RS10400

215. Phosphatidylserine decarboxylase (n-C16:1), EC 4.1.1.65
   2 H+ + phosphatidylserine dihexadec-9-enoyl <-> CO2 + phosphatidylethanolamine dihexadec-9enoyl  (cytosol_0)
   Genes: RS_RS10405

216. Phosphatidylglycerol synthase (n-C16:1), EC 2.7.8.5
   Glycerol-3-phosphate + CDP-1,2-dihexadec-9-enoylglycerol <-> CMP + Phosphatidylglycerophosphate dihexadec-9-enoyl  (cytosol_0)
   Genes: RS_RS05310 or WP_011001022.1

217. phosphatidylglycerol phosphate phosphatase (n-C16:1), EC 3.1.3.27
   H2O + Phosphatidylglycerophosphate dihexadec-9-enoyl -> Phosphate + H+ + Phosphatidylglycerol dihexadec-9-enoyl  (cytosol_0)
   Genes: WP_016723757.1 or RS_RS13855

218. diacylglycerol kinase (n-C16:1), EC 2.7.1.107
   ATP + 1,2-Diacyl-sn-glycerol dihexadec-9-enoyl <-> ADP + 1,2-dihexadec-9-enoyl-sn-glycerol 3-phosphate  (cytosol_0)
   Genes: WP_016727051.1 or WP_043876833.1 or RS_RS10460 or WP_011000898.1

219. Lysophospholipase L1 (2-acylglycerophosphotidate, n-C16:1) (periplasm), EC 3.1.1.5
   H2O + 1-hexadec-9-enoyl-sn-glycerol 3-phosphate <-> 2 H+ + Glycerol-3-phosphate + hexadecenoate  (cytosol_0)
   Genes: RS_RS16765 or WP_011002244.1 or RS_RS11630

220. glycerol-3-phosphate acyltransferase (C16:0), EC 2.3.1.15
   2 H+ + Glycerol-3-phosphate + Palmitoyl-ACP -> ACP + 1-hexadecanoyl-sn-glycerol 3-phosphate  (cytosol_0)
   Genes: WP_011002461.1 or (RS_RS05195 and RS_RS12765)

221. Lysophospholipase L1 (2-acylglycerophosphoethanolamine, n-C16:1) (periplasm), EC 3.1.1.5
   H2O + 1-Acyl-sn-glycero-3-phosphoethanolamine hexadec-9-enoyl <-> H+ + Glycerophosphoethanolamine + hexadecenoate  (cytosol_0)
   Genes: RS_RS16765 or WP_011002244.1 or RS_RS11630

222. Lysophospholipase L2 (2-acylglycerophosphoethanolamine, n-C12:0), EC 3.1.1.5
   H2O + 2-Acyl-sn-glycero-3-phosphoethanolamine dodecanoyl <-> H+ + Glycerophosphoethanolamine + ddca  (cytosol_0)
   Genes: RS_RS11630 or RS_RS16765 or WP_011002244.1

223. Lysophospholipase L1 (2-acylglycerophosphoethanolamine, n-C18:1) (periplasm), EC 3.1.1.5
   H2O + L-2-Lysophosphatidylethanolamine <-> H+ + Glycerophosphoethanolamine + octadecenoate  (cytosol_0)
   Genes: WP_011002244.1 or RS_RS16765 or RS_RS11630

224. Lysophospholipase L2 (2-acylglycerophosphoethanolamine, n-C16:0), EC 3.1.1.5
   H2O + 2-Acyl-sn-glycero-3-phosphoethanolamine (n-C16:0) <-> H+ + Palmitate + Glycerophosphoethanolamine  (cytosol_0)
   Genes: RS_RS11630 or WP_011002244.1 or RS_RS16765

225. Lysophospholipase L1 (2-acylglycerophosphoglycerol, n-C16:0) (periplasm), EC 3.1.1.5
   H2O + 1-Acyl-sn-glycero-3-phosphoglycerol hexadecanoyl <-> H+ + Palmitate + Glycerophosphoglycerol  (cytosol_0)
   Genes: WP_011002244.1 or RS_RS16765 or RS_RS11630

226. Lysophospholipase L2 (2-acylglycerophosphoglycerol, n-C16:0), EC 3.1.1.5
   H2O + 2-Acyl-sn-glycero-3-phosphoglycerol hexadecanoyl <-> H+ + Palmitate + Glycerophosphoglycerol  (cytosol_0)
   Genes: RS_RS11630 or RS_RS16765 or WP_011002244.1

227. Lysophospholipase L1 (2-acylglycerophosphoethanolamine, n-C16:0) (periplasm), EC 3.1.1.5
   H2O + 1-Acyl-sn-glycero-3-phosphoethanolamine hexadecanoyl <-> H+ + Palmitate + Glycerophosphoethanolamine  (cytosol_0)
   Genes: RS_RS11630 or WP_011002244.1 or RS_RS16765

228. Lysophospholipase L2 (2-acylglycerophosphoethanolamine, n-C18:1), EC 3.1.1.5
   H2O + 2-Acyl-sn-glycero-3-phosphoethanolamine octadec-11-enoyl <-> H+ + Glycerophosphoethanolamine + octadecenoate  (cytosol_0)
   Genes: WP_011002244.1 or RS_RS16765 or RS_RS11630

229. Lysophospholipase L2 (2-acylglycerophosphoethanolamine, n-C14:0), EC 3.1.1.5
   H2O + 2-Acyl-sn-glycero-3-phosphoethanolamine tetradecanoyl <-> H+ + Glycerophosphoethanolamine + Myristic acid  (cytosol_0)
   Genes: RS_RS16765 or WP_011002244.1 or RS_RS11630

230. Lysophospholipase L2 (2-acylglycerophosphoethanolamine, n-C18:0), EC 3.1.1.5
   H2O + 2-Acyl-sn-glycero-3-phosphoethanolamine (n-C18:0) <-> H+ + Glycerophosphoethanolamine + ocdca  (cytosol_0)
   Genes: RS_RS11630 or RS_RS16765 or WP_011002244.1

231. Lysophospholipase L1 (2-acylglycerophosphoethanolamine, n-C14:0) (periplasm), EC 3.1.1.5
   H2O + 1-Acyl-sn-glycero-3-phosphoethanolamine tetradecanoyl <-> H+ + Glycerophosphoethanolamine + Myristic acid  (cytosol_0)
   Genes: RS_RS16765 or WP_011002244.1 or RS_RS11630

232. Lysophospholipase L1 (2-acylglycerophosphoethanolamine, n-C12:0) (periplasm), EC 3.1.1.5
   H2O + 1-Acyl-sn-glycero-3-phosphoethanolamine dodecanoyl <-> H+ + Glycerophosphoethanolamine + ddca  (cytosol_0)
   Genes: RS_RS16765 or WP_011002244.1 or RS_RS11630

233. Lysophospholipase L1 (2-acylglycerophosphoethanolamine, n-C14:1) (periplasm), EC 3.1.1.5
   H2O + 1-Acyl-sn-glycero-3-phosphoethanolamine tetradec-7-enoyl <-> H+ + Glycerophosphoethanolamine + tetradecenoate  (cytosol_0)
   Genes: RS_RS11630 or WP_011002244.1 or RS_RS16765

234. Lysophospholipase L2 (2-acylglycerophosphoethanolamine, n-C16:1), EC 3.1.1.5
   H2O + 2-Acyl-sn-glycero-3-phosphoethanolamine hexadec-9-enoyl <-> H+ + Glycerophosphoethanolamine + hexadecenoate  (cytosol_0)
   Genes: RS_RS11630 or RS_RS16765 or WP_011002244.1

235. Lysophospholipase L1 (2-acylglycerophosphoglycerol, n-C16:1) (periplasm), EC 3.1.1.5
   H2O + 1-Acyl-sn-glycero-3-phosphoglycerol hexadec-9-enoyl <-> H+ + Glycerophosphoglycerol + hexadecenoate  (cytosol_0)
   Genes: RS_RS11630 or WP_011002244.1 or RS_RS16765

236. Glycerophosphodiester phosphodiesterase (Glycerophosphoglycerol), EC 3.1.4.46
   H2O + Glycerophosphoglycerol -> H+ + Glycerol-3-phosphate + Glycerol  (cytosol_0)
   Genes: WP_011001217.1 or RS_RS02495 or RS_RS06355 or WP_011000461.1

237. Lysophospholipase L2 (2-acylglycerophosphoglycerol, n-C12:0), EC 3.1.1.5
   H2O + 2-Acyl-sn-glycero-3-phosphoglycerol dodecanoyl <-> H+ + ddca + Glycerophosphoglycerol  (cytosol_0)
   Genes: RS_RS11630 or RS_RS16765 or WP_011002244.1

238. Lysophospholipase L1 (2-acylglycerophosphoglycerol, n-C12:0) (periplasm), EC 3.1.1.5
   H2O + 1-Acyl-sn-glycero-3-phosphoglycerol dodecanoyl <-> H+ + ddca + Glycerophosphoglycerol  (cytosol_0)
   Genes: WP_011002244.1 or RS_RS16765 or RS_RS11630

239. Lysophospholipase L1 (2-acylglycerophosphoglycerol, n-C18:0) (periplasm), EC 3.1.1.5
   H2O + 1-Acyl-sn-glycero-3-phosphoglycerol octadecanoyl <-> H+ + ocdca + Glycerophosphoglycerol  (cytosol_0)
   Genes: RS_RS16765 or WP_011002244.1 or RS_RS11630

240. Lysophospholipase L2 (2-acylglycerophosphoglycerol, n-C18:0), EC 3.1.1.5
   H2O + 2-Acyl-sn-glycero-3-phosphoglycerol octadecanoyl <-> H+ + ocdca + Glycerophosphoglycerol  (cytosol_0)
   Genes: RS_RS11630 or WP_011002244.1 or RS_RS16765

241. Lysophospholipase L1 (2-acylglycerophosphoglycerol, n-C14:1) (periplasm), EC 3.1.1.5
   H2O + 1-Acyl-sn-glycero-3-phosphoglycerol tetradec-7-enoyl <-> H+ + Glycerophosphoglycerol + tetradecenoate  (cytosol_0)
   Genes: RS_RS11630 or RS_RS16765 or WP_011002244.1

242. Lysophospholipase L2 (2-acylglycerophosphoglycerol, n-C14:0), EC 3.1.1.5
   H2O + 2-Acyl-sn-glycero-3-phosphoglycerol tetradecanoyl <-> H+ + Glycerophosphoglycerol + Myristic acid  (cytosol_0)
   Genes: WP_011002244.1 or RS_RS16765 or RS_RS11630

243. Lysophospholipase L2 (2-acylglycerophosphoglycerol, n-C18:1), EC 3.1.1.5
   H2O + 2-Acyl-sn-glycero-3-phosphoglycerol octadec-11-enoyl <-> H+ + Glycerophosphoglycerol + octadecenoate  (cytosol_0)
   Genes: RS_RS16765 or WP_011002244.1 or RS_RS11630

244. Lysophospholipase L1 (2-acylglycerophosphoglycerol, n-C14:0) (periplasm), EC 3.1.1.5
   H2O + 1-Acyl-sn-glycero-3-phosphoglycerol tetradecanoyl <-> H+ + Glycerophosphoglycerol + Myristic acid  (cytosol_0)
   Genes: RS_RS16765 or WP_011002244.1 or RS_RS11630

245. Lysophospholipase L1 (2-acylglycerophosphoglycerol, n-C18:1) (periplasm), EC 3.1.1.5
   H2O + 1-Acyl-sn-glycero-3-phosphoglycerol octadec-11-enoyl <-> H+ + Glycerophosphoglycerol + octadecenoate  (cytosol_0)
   Genes: RS_RS11630 or WP_011002244.1 or RS_RS16765

246. Lysophospholipase L2 (2-acylglycerophosphoglycerol, n-C16:1), EC 3.1.1.5
   H2O + 2-Acyl-sn-glycero-3-phosphoglycerol hexadec-9-enoyl <-> H+ + Glycerophosphoglycerol + hexadecenoate  (cytosol_0)
   Genes: RS_RS16765 or WP_011002244.1 or RS_RS11630

247. fatty-acid--CoA ligase (hexadecenoate), peroxisomal
   ATP + CoA + hexadecenoate -> PPi + AMP + Hexadecenoyl-CoA  (cytosol_0)
   Genes: WP_016724574.1 or RS_RS14290 or RS_RS17935 or RS_RS20875 or RS_RS02190 or WP_011000734.1 or WP_011002763.1

248. fatty-acid--CoA ligase (octadecenoate)
   ATP + CoA + octadecenoate -> PPi + AMP + Octadecenoyl-CoA  (cytosol_0)
   Genes: RS_RS14290 or WP_016724574.1 or RS_RS20875 or RS_RS02190 or WP_011002763.1 or WP_011000734.1 or RS_RS17935

249. 1-tetradec-7-enoyl-sn-glycerol 3-phosphate O-acyltransferase (n-C14:1), EC 2.3.1.51
   H+ + Tetradecenoyl-ACP + 1-tetradec-7-enoyl-sn-glycerol 3-phosphate -> ACP + 1,2-ditetradec-7-enoyl-sn-glycerol 3-phosphate  (cytosol_0)
   Genes: RS_RS03420 or WP_011000481.1 or WP_011000635.1

250. diacylglycerol kinase (n-C14:1), EC 2.7.1.107
   ATP + 1,2-Diacyl-sn-glycerol ditetradec-7-enoyl <-> ADP + 1,2-ditetradec-7-enoyl-sn-glycerol 3-phosphate  (cytosol_0)
   Genes: WP_043876833.1 or RS_RS10460 or WP_016727051.1 or WP_011000898.1

251. CDP-diacylglycerol synthetase (n-C14:1), EC 2.7.7.41
   CTP + 1,2-ditetradec-7-enoyl-sn-glycerol 3-phosphate <-> PPi + H+ + CDP-1,2-ditetradec-7-enoylglycerol  (cytosol_0)
   Genes: RS_RS07070 or WP_011001358.1

252. Phosphatidylserine syntase (n-C14:1), EC 2.7.8.8
   L-Serine + CDP-1,2-ditetradec-7-enoylglycerol -> CMP + 2 H+ + phosphatidylserine ditetradec-7-enoyl  (cytosol_0)
   Genes: WP_011002005.1 or RS_RS10400

253. Phosphatidylserine decarboxylase (n-C14:1), EC 4.1.1.65
   2 H+ + phosphatidylserine ditetradec-7-enoyl <-> CO2 + phosphatidylethanolamine ditetradec-7-enoyl  (cytosol_0)
   Genes: RS_RS10405

254. 1-octadecanoyl-sn-glycerol 3-phosphate O-acyltransferase (n-C18:0), EC 2.3.1.51
   2 H+ + Octadecanoyl-ACP + 1-octadecanoyl-sn-glycerol 3-phosphate -> ACP + 1,2-dioctadecanoyl-sn-glycerol 3-phosphate  (cytosol_0)
   Genes: RS_RS03420 or WP_011000481.1 or WP_011000635.1

255. 7-methyl-octanoyl-ACP:malonyl-[acyl-carrier-protein] C-acyltransferase (decarboxylating), EC 2.3.1.0
   Malonyl-acyl-carrierprotein- + 7-methyl-octanoyl-ACP -> CO2 + ACP + 9-methyl-3-oxo-decanoyl-ACP  (cytosol_0)
   Genes: RS_RS05200 and RS_RS05220

256. 9-methyl-3-oxo-decanoyl-ACP:NADP+ oxidoreductase, EC 1.1.1.0
   NADPH + H+ + 9-methyl-3-oxo-decanoyl-ACP <-> NADP + 9-methyl-3-hydroxy-decanoyl-ACP  (cytosol_0)
   Genes: RS_RS08905 or RS_RS10970 or RS_RS05210 or RS_RS02680

257. 9-methyl-3-hydroxy-decanoyl-ACP hydro-lyase, EC 4.2.1.0
   9-methyl-3-hydroxy-decanoyl-ACP -> 9-methyl-trans-dec-2-enoyl-ACP + H2O  (cytosol_0)
   Genes: unknown gene

258. 9-methyl-trans-dec-2-enoyl-ACP:NAD+ oxidoreductase (A-specific), EC 1.3.1.0
   NADH + H+ + 9-methyl-trans-dec-2-enoyl-ACP -> NAD + 9-methyl-decanoyl-ACP  (cytosol_0)
   Genes: RS_RS05845

259. 9-methyl-decanoyl-ACP:malonyl-[acyl-carrier-protein] C-acyltransferase (decarboxylating), EC 2.3.1.0
   Malonyl-acyl-carrierprotein- + 9-methyl-decanoyl-ACP -> CO2 + ACP + 11-methyl-3-oxo-dodecanoyl-ACP  (cytosol_0)
   Genes: RS_RS05200 and RS_RS05220

260. 11-methyl-3-oxo-dodecanoyl-ACP:NADP+ oxidoreductase, EC 1.1.1.0
   NADPH + H+ + 11-methyl-3-oxo-dodecanoyl-ACP <-> NADP + 11-methyl-3-hydroxy-dodecanoyl-ACP  (cytosol_0)
   Genes: RS_RS10970 or RS_RS05210 or RS_RS02680 or RS_RS08905

261. 11-methyl-3-hydroxy-dodecanoyl-ACP hydro-lyase, EC 4.2.1.0
   11-methyl-3-hydroxy-dodecanoyl-ACP -> 11-methyl-trans-dodec-2-enoyl-ACP + H2O  (cytosol_0)
   Genes: unknown gene

262. 11-methyl-trans-dodec-2-enoyl-ACP:NAD+ oxidoreductase (A-specific), EC 1.3.1.0
   NADH + H+ + 11-methyl-trans-dodec-2-enoyl-ACP -> NAD + 11-methyl-dodecanoyl-ACP  (cytosol_0)
   Genes: RS_RS05845

263. 11-methyl-dodecanoyl-ACP:malonyl-[acyl-carrier-protein] C-acyltransferase (decarboxylating), EC 2.3.1.0
   Malonyl-acyl-carrierprotein- + 11-methyl-dodecanoyl-ACP -> CO2 + ACP + 13-methyl-3-oxo-tetra-decanoyl-ACP  (cytosol_0)
   Genes: RS_RS05220 and RS_RS05200

264. 13-methyl-3-oxo-tetra-decanoyl-ACP:NADP+ oxidoreductase, EC 1.1.1.0
   NADPH + H+ + 13-methyl-3-oxo-tetra-decanoyl-ACP <-> NADP + 13-methyl-3-hydroxy-tetra-decanoyl-ACP  (cytosol_0)
   Genes: RS_RS10970 or RS_RS02680 or RS_RS05210 or RS_RS08905

265. 13-methyl-3-hydroxy-tetra-decanoyl-ACP hydro-lyase, EC 4.2.1.0
   13-methyl-3-hydroxy-tetra-decanoyl-ACP -> 13-methyl-trans-tetra-dec-2-enoyl-ACP + H2O  (cytosol_0)
   Genes: unknown gene

266. 13-methyl-trans-tetra-dec-2-enoyl-ACP:NAD+ oxidoreductase (A-specific), EC 1.3.1.0
   NADH + H+ + 13-methyl-trans-tetra-dec-2-enoyl-ACP -> NAD + 13-methyl-tetra-decanoyl-ACP  (cytosol_0)
   Genes: RS_RS05845

267. 13-methyl-tetra-decanoyl-ACP:malonyl-[acyl-carrier-protein] C-acyltransferase (decarboxylating), EC 2.3.1.0
   Malonyl-acyl-carrierprotein- + 13-methyl-tetra-decanoyl-ACP -> CO2 + ACP + 15-methyl-3-oxo-hexa-decanoyl-ACP  (cytosol_0)
   Genes: RS_RS05200 and RS_RS05220

268. 15-methyl-3-oxo-hexa-decanoyl-ACP:NADP+ oxidoreductase, EC 1.1.1.0
   NADPH + H+ + 15-methyl-3-oxo-hexa-decanoyl-ACP <-> NADP + 15-methyl-3-hydroxy-hexa-decanoyl-ACP  (cytosol_0)
   Genes: RS_RS08905 or RS_RS02680 or RS_RS05210 or RS_RS10970

269. 15-methyl-3-hydroxy-hexa-decanoyl-ACP hydro-lyase, EC 4.2.1.0
   15-methyl-3-hydroxy-hexa-decanoyl-ACP -> 15-methyl-trans-hexa-dec-2-enoyl-ACP + H2O  (cytosol_0)
   Genes: unknown gene

270. 15-methyl-trans-hexa-dec-2-enoyl-ACP:NADP+ oxidoreductase (A-specific), EC 1.3.1.0
   NADPH + H+ + 15-methyl-trans-hexa-dec-2-enoyl-ACP -> NADP + 15-methyl-hexa-decanoyl-ACP  (cytosol_0)
   Genes: RS_RS18610

271. 15-methyl-trans-hexa-dec-2-enoyl-ACP:NAD+ oxidoreductase (A-specific), EC 1.3.1.0
   NADH + H+ + 15-methyl-trans-hexa-dec-2-enoyl-ACP -> NAD + 15-methyl-hexa-decanoyl-ACP  (cytosol_0)
   Genes: RS_RS05845

272. 13-methyl-trans-tetra-dec-2-enoyl-ACP:NADP+ oxidoreductase (A-specific), EC 1.3.1.0
   NADPH + H+ + 13-methyl-trans-tetra-dec-2-enoyl-ACP -> NADP + 13-methyl-tetra-decanoyl-ACP  (cytosol_0)
   Genes: RS_RS18610

273. 11-methyl-trans-dodec-2-enoyl-ACP:NADP+ oxidoreductase (A-specific), EC 1.3.1.0
   NADPH + H+ + 11-methyl-trans-dodec-2-enoyl-ACP -> NADP + 11-methyl-dodecanoyl-ACP  (cytosol_0)
   Genes: RS_RS18610

274. 9-methyl-trans-dec-2-enoyl-ACP:NADP+ oxidoreductase (A-specific), EC 1.3.1.0
   NADPH + H+ + 9-methyl-trans-dec-2-enoyl-ACP -> NADP + 9-methyl-decanoyl-ACP  (cytosol_0)
   Genes: RS_RS18610

275. 6-methyl-octanoyl-ACP:malonyl-[acyl-carrier-protein] C-acyltransferase (decarboxylating), EC 2.3.1.0
   Malonyl-acyl-carrierprotein- + 6-methyl-octanoyl-ACP -> CO2 + ACP + 8-methyl-3-oxo-decanoyl-ACP  (cytosol_0)
   Genes: RS_RS05200 and RS_RS05220

276. 8-methyl-3-oxo-decanoyl-ACP:NADP+ oxidoreductase, EC 1.1.1.0
   NADPH + H+ + 8-methyl-3-oxo-decanoyl-ACP <-> NADP + 8-methyl-3-hydroxy-decanoyl-ACP  (cytosol_0)
   Genes: RS_RS08905 or RS_RS02680 or RS_RS05210 or RS_RS10970

277. 8-methyl-3-hydroxy-decanoyl-ACP hydro-lyase, EC 4.2.1.0
   8-methyl-3-hydroxy-decanoyl-ACP -> 8-methyl-trans-dec-2-enoyl-ACP + H2O  (cytosol_0)
   Genes: unknown gene

278. 8-methyl-trans-dec-2-enoyl-ACP:NAD+ oxidoreductase (A-specific), EC 1.3.1.0
   NADH + H+ + 8-methyl-trans-dec-2-enoyl-ACP -> NAD + 8-methyl-decanoyl-ACP  (cytosol_0)
   Genes: RS_RS05845

279. 8-methyl-decanoyl-ACP:malonyl-[acyl-carrier-protein] C-acyltransferase (decarboxylating), EC 2.3.1.0
   Malonyl-acyl-carrierprotein- + 8-methyl-decanoyl-ACP -> CO2 + ACP + 10-methyl-3-oxo-dodecanoyl-ACP  (cytosol_0)
   Genes: RS_RS05220 and RS_RS05200

280. 10-methyl-3-oxo-dodecanoyl-ACP:NADP+ oxidoreductase, EC 1.1.1.0
   NADPH + H+ + 10-methyl-3-oxo-dodecanoyl-ACP <-> NADP + 10-methyl-3-hydroxy-dodecanoyl-ACP  (cytosol_0)
   Genes: RS_RS05210 or RS_RS02680 or RS_RS10970 or RS_RS08905

281. 10-methyl-3-hydroxy-dodecanoyl-ACP hydro-lyase, EC 4.2.1.0
   10-methyl-3-hydroxy-dodecanoyl-ACP -> H2O + 10-methyl-trans-dodec-2-enoyl-ACP  (cytosol_0)
   Genes: unknown gene

282. 10-methyl-trans-dodec-2-enoyl-ACP:NADP+ oxidoreductase (A-specific), EC 1.3.1.0
   NADPH + H+ + 10-methyl-trans-dodec-2-enoyl-ACP -> NADP + 10-methyl-dodecanoyl-ACP  (cytosol_0)
   Genes: RS_RS18610

283. 10-methyl-dodecanoyl-ACP:malonyl-[acyl-carrier-protein] C-acyltransferase (decarboxylating), EC 2.3.1.0
   Malonyl-acyl-carrierprotein- + 10-methyl-dodecanoyl-ACP -> CO2 + ACP + 12-methyl-3-oxo-tetra-decanoyl-ACP  (cytosol_0)
   Genes: RS_RS05220 and RS_RS05200

284. 12-methyl-3-oxo-tetra-decanoyl-ACP:NADP+ oxidoreductase, EC 1.1.1.0
   NADPH + H+ + 12-methyl-3-oxo-tetra-decanoyl-ACP <-> NADP + 12-methyl-3-hydroxy-tetra-decanoyl-ACP  (cytosol_0)
   Genes: RS_RS08905 or RS_RS10970 or RS_RS05210 or RS_RS02680

285. 12-methyl-3-hydroxy-tetra-decanoyl-ACP hydro-lyase, EC 4.2.1.0
   12-methyl-3-hydroxy-tetra-decanoyl-ACP -> H2O + 12-methyl-trans-tetra-dec-2-enoyl-ACP  (cytosol_0)
   Genes: unknown gene

286. 12-methyl-trans-tetra-dec-2-enoyl-ACP:NAD+ oxidoreductase (A-specific), EC 1.3.1.0
   NADH + H+ + 12-methyl-trans-tetra-dec-2-enoyl-ACP -> NAD + 12-methyl-tetra-decanoyl-ACP  (cytosol_0)
   Genes: RS_RS05845

287. 12-methyl-tetra-decanoyl-ACP:malonyl-[acyl-carrier-protein] C-acyltransferase (decarboxylating), EC 2.3.1.0
   Malonyl-acyl-carrierprotein- + 12-methyl-tetra-decanoyl-ACP -> CO2 + ACP + 14-methyl-3-oxo-hexa-decanoyl-ACP  (cytosol_0)
   Genes: RS_RS05220 and RS_RS05200

288. 14-methyl-3-oxo-hexa-decanoyl-ACP:NADP+ oxidoreductase, EC 1.1.1.0
   NADPH + H+ + 14-methyl-3-oxo-hexa-decanoyl-ACP <-> NADP + 14-methyl-3-hydroxy-hexa-decanoyl-ACP  (cytosol_0)
   Genes: RS_RS10970 or RS_RS02680 or RS_RS05210 or RS_RS08905

289. 14-methyl-3-hydroxy-hexa-decanoyl-ACP hydro-lyase, EC 4.2.1.0
   14-methyl-3-hydroxy-hexa-decanoyl-ACP -> 14-methyl-trans-hexa-dec-2-enoyl-ACP + H2O  (cytosol_0)
   Genes: unknown gene

290. 14-methyl-trans-hexa-dec-2-enoyl-ACP:NADP+ oxidoreductase (A-specific), EC 1.3.1.0
   NADPH + H+ + 14-methyl-trans-hexa-dec-2-enoyl-ACP -> NADP + 14-methyl-hexa-decanoyl-ACP  (cytosol_0)
   Genes: RS_RS18610

291. 14-methyl-trans-hexa-dec-2-enoyl-ACP:NAD+ oxidoreductase (A-specific), EC 1.3.1.0
   NADH + H+ + 14-methyl-trans-hexa-dec-2-enoyl-ACP -> NAD + 14-methyl-hexa-decanoyl-ACP  (cytosol_0)
   Genes: RS_RS05845

292. 12-methyl-trans-tetra-dec-2-enoyl-ACP:NADP+ oxidoreductase (A-specific), EC 1.3.1.0
   NADPH + H+ + 12-methyl-trans-tetra-dec-2-enoyl-ACP -> NADP + 12-methyl-tetra-decanoyl-ACP  (cytosol_0)
   Genes: RS_RS18610

293. 10-methyl-trans-dodec-2-enoyl-ACP:NAD+ oxidoreductase (A-specific), EC 1.3.1.0
   NADH + H+ + 10-methyl-trans-dodec-2-enoyl-ACP -> NAD + 10-methyl-dodecanoyl-ACP  (cytosol_0)
   Genes: RS_RS05845

294. 8-methyl-trans-dec-2-enoyl-ACP:NADP+ oxidoreductase (A-specific), EC 1.3.1.0
   NADPH + H+ + 8-methyl-trans-dec-2-enoyl-ACP -> NADP + 8-methyl-decanoyl-ACP  (cytosol_0)
   Genes: RS_RS18610

295. 4-methyl-pentanoyl-ACP:malonyl-[acyl-carrier-protein] C-acyltransferase (decarboxylating), EC 2.3.1.0
   Malonyl-acyl-carrierprotein- + 4-methyl-pentanoyl-ACP -> CO2 + ACP + 6-methyl-3-oxo-heptanoyl-ACP  (cytosol_0)
   Genes: RS_RS05200 and RS_RS05220

296. 6-methyl-3-oxo-heptanoyl-ACP:NADP+ oxidoreductase, EC 1.1.1.0
   NADPH + H+ + 6-methyl-3-oxo-heptanoyl-ACP <-> NADP + 6-methyl-3-hydroxy-heptanoyl-ACP  (cytosol_0)
   Genes: RS_RS05210 or RS_RS02680 or RS_RS10970 or RS_RS08905

297. 6-methyl-heptanoyl-ACP:malonyl-[acyl-carrier-protein] C-acyltransferase (decarboxylating), EC 2.3.1.0
   Malonyl-acyl-carrierprotein- + 6-methyl-heptanoyl-ACP -> CO2 + ACP + 8-methyl-3-oxo-nonanoyl-ACP  (cytosol_0)
   Genes: RS_RS05200 and RS_RS05220

298. 8-methyl-3-oxo-nonanoyl-ACP:NADP+ oxidoreductase, EC 1.1.1.0
   NADPH + H+ + 8-methyl-3-oxo-nonanoyl-ACP <-> NADP + 8-methyl-3-hydroxy-nonanoyl-ACP  (cytosol_0)
   Genes: RS_RS10970 or RS_RS05210 or RS_RS02680 or RS_RS08905

299. 12-methyl-tridecanoyl-ACP:malonyl-[acyl-carrier-protein] C-acyltransferase (decarboxylating), EC 2.3.1.0
   Malonyl-acyl-carrierprotein- + 12-methyl-tridecanoyl-ACP -> CO2 + ACP + 14-methyl-3-oxo-pentadecanoyl-ACP  (cytosol_0)
   Genes: RS_RS05200 and RS_RS05220

300. 14-methyl-3-oxo-pentadecanoyl-ACP:NADP+ oxidoreductase, EC 1.1.1.0
   NADPH + H+ + 14-methyl-3-oxo-pentadecanoyl-ACP <-> NADP + 14-methyl-3-hydroxy-pentadecanoyl-ACP  (cytosol_0)
   Genes: RS_RS05210 or RS_RS02680 or RS_RS10970 or RS_RS08905

301. 5-methyl-hexanoyl-ACP:malonyl-[acyl-carrier-protein] C-acyltransferase (decarboxylating), EC 2.3.1.0
   Malonyl-acyl-carrierprotein- + 5-methyl-hexanoyl-ACP -> CO2 + ACP + 7-methyl-3-oxo-octanoyl-ACP  (cytosol_0)
   Genes: RS_RS05200 and RS_RS05220

302. 7-methyl-3-oxo-octanoyl-ACP:NADP+ oxidoreductase, EC 1.1.1.0
   NADPH + H+ + 7-methyl-3-oxo-octanoyl-ACP <-> NADP + 7-methyl-3-hydroxy-octanoyl-ACP  (cytosol_0)
   Genes: RS_RS05210 or RS_RS02680 or RS_RS10970 or RS_RS08905

303. 7-methyl-3-hydroxy-octanoyl-ACP hydro-lyase, EC 4.2.1.0
   7-methyl-3-hydroxy-octanoyl-ACP -> H2O + 7-methyl-trans-oct-2-enoyl-ACP  (cytosol_0)
   Genes: unknown gene

304. 7-methyl-trans-oct-2-enoyl-ACP:NAD+ oxidoreductase (A-specific), EC 1.3.1.0
   NADH + H+ + 7-methyl-trans-oct-2-enoyl-ACP -> NAD + 7-methyl-octanoyl-ACP  (cytosol_0)
   Genes: RS_RS05845

305. 7-methyl-trans-oct-2-enoyl-ACP:NADP+ oxidoreductase (A-specific), EC 1.3.1.0
   NADPH + H+ + 7-methyl-trans-oct-2-enoyl-ACP -> NADP + 7-methyl-octanoyl-ACP  (cytosol_0)
   Genes: RS_RS18610

306. 4-methyl-hexanoyl-ACP:malonyl-[acyl-carrier-protein] C-acyltransferase (decarboxylating), EC 2.3.1.0
   Malonyl-acyl-carrierprotein- + 4-methyl-hexanoyl-ACP -> CO2 + ACP + 6-methyl-3-oxo-octanoyl-ACP  (cytosol_0)
   Genes: RS_RS05200 and RS_RS05220

307. 6-methyl-3-oxo-octanoyl-ACP:NADP+ oxidoreductase, EC 1.1.1.0
   NADPH + H+ + 6-methyl-3-oxo-octanoyl-ACP <-> NADP + 6-methyl-3-hydroxy-octanoyl-ACP  (cytosol_0)
   Genes: RS_RS08905 or RS_RS10970 or RS_RS05210 or RS_RS02680

308. 6-methyl-3-hydroxy-octanoyl-ACP hydro-lyase, EC 4.2.1.0
   6-methyl-3-hydroxy-octanoyl-ACP -> 6-methyl-trans-oct-2-enoyl-ACP + H2O  (cytosol_0)
   Genes: unknown gene

309. 6-methyl-trans-oct-2-enoyl-ACP:NAD+ oxidoreductase (A-specific), EC 1.3.1.0
   NADH + H+ + 6-methyl-trans-oct-2-enoyl-ACP -> NAD + 6-methyl-octanoyl-ACP  (cytosol_0)
   Genes: RS_RS05845

310. 6-methyl-trans-oct-2-enoyl-ACP:NADP+ oxidoreductase (A-specific), EC 1.3.1.0
   NADPH + H+ + 6-methyl-trans-oct-2-enoyl-ACP -> NADP + 6-methyl-octanoyl-ACP  (cytosol_0)
   Genes: RS_RS18610

311. 3-Oxooctodecanoyl-ACP:malonyl-[acyl-carrier-protein] C-acyltransferase (decarboxylating), EC 2.3.1.0
   hexadecanoyl-acp + Malonyl-acyl-carrierprotein- -> CO2 + ACP + 3-Oxooctodecanoyl-ACP  (cytosol_0)
   Genes: RS_RS05220 and RS_RS05200

312. 3-Hydroxyoctodecanoyl-ACP:NADP+ oxidoreductase, EC 1.1.1.0
   NADPH + H+ + 3-Oxooctodecanoyl-ACP <-> NADP + 3-Hydroxyoctodecanoyl-ACP  (cytosol_0)
   Genes: RS_RS08905 or RS_RS10970 or RS_RS05210 or RS_RS02680

313. 8-methyl-nonanoyl-ACP:malonyl-[acyl-carrier-protein] C-acyltransferase (decarboxylating), EC 2.3.1.0
   Malonyl-acyl-carrierprotein- + 8-methyl-nonanoyl-ACP -> CO2 + ACP + 10-methyl-3-oxo-undecanoyl-ACP  (cytosol_0)
   Genes: RS_RS05220 and RS_RS05200

314. 10-methyl-3-oxo-undecanoyl-ACP:NADP+ oxidoreductase, EC 1.1.1.0
   NADPH + H+ + 10-methyl-3-oxo-undecanoyl-ACP <-> NADP + 10-methyl-3-hydroxy-undecanoyl-ACP  (cytosol_0)
   Genes: RS_RS08905 or RS_RS02680 or RS_RS05210 or RS_RS10970

315. 10-methyl-undecanoyl-ACP:malonyl-[acyl-carrier-protein] C-acyltransferase (decarboxylating), EC 2.3.1.0
   Malonyl-acyl-carrierprotein- + 10-methyl-undecanoyl-ACP -> CO2 + ACP + 12-methyl-3-oxo-tridecanoyl-ACP  (cytosol_0)
   Genes: RS_RS05200 and RS_RS05220

316. 12-methyl-3-oxo-tridecanoyl-ACP:NADP+ oxidoreductase, EC 1.1.1.0
   NADPH + H+ + 12-methyl-3-oxo-tridecanoyl-ACP <-> NADP + 12-methyl-3-hydroxy-tridecanoyl-ACP  (cytosol_0)
   Genes: RS_RS02680 or RS_RS05210 or RS_RS10970 or RS_RS08905

317. 5-methyl-3-oxo-hexanoyl-ACP:NADP+ oxidoreductase, EC 1.1.1.0
   NADPH + H+ + 5-methyl-3-oxo-hexanoyl-ACP <-> NADP + 5-methyl-3-hydroxy-hexanoyl-ACP  (cytosol_0)
   Genes: RS_RS08905 or RS_RS02680 or RS_RS05210 or RS_RS10970

318. 5-methyl-3-hydroxy-hexanoyl-ACP hydro-lyase, EC 4.2.1.0
   5-methyl-3-hydroxy-hexanoyl-ACP -> 5-methyl-trans-hex-2-enoyl-ACP + H2O  (cytosol_0)
   Genes: unknown gene

319. 5-methyl-trans-hex-2-enoyl-ACP:NADP+ oxidoreductase (A-specific), EC 1.3.1.0
   NADPH + H+ + 5-methyl-trans-hex-2-enoyl-ACP -> NADP + 5-methyl-hexanoyl-ACP  (cytosol_0)
   Genes: RS_RS18610

320. 5-methyl-trans-hex-2-enoyl-ACP:NAD+ oxidoreductase (A-specific), EC 1.3.1.0
   NADH + H+ + 5-methyl-trans-hex-2-enoyl-ACP -> NAD + 5-methyl-hexanoyl-ACP  (cytosol_0)
   Genes: RS_RS05845

321. 4-methyl-3-oxo-pentanoyl-ACP:NADP+ oxidoreductase, EC 1.1.1.0
   NADPH + H+ + 4-methyl-3-oxo-pentanoyl-ACP <-> NADP + 4-methyl-3-hydroxy-pentanoyl-ACP  (cytosol_0)
   Genes: RS_RS08905 or RS_RS10970 or RS_RS05210 or RS_RS02680

322. 4-methyl-3-oxo-hexanoyl-ACP:NADP+ oxidoreductase, EC 1.1.1.0
   NADPH + H+ + 4-methyl-3-oxo-hexanoyl-ACP <-> NADP + 4-methyl-3-hydroxy-hexanoyl-ACP  (cytosol_0)
   Genes: RS_RS02680 or RS_RS05210 or RS_RS10970 or RS_RS08905

323. 4-methyl-3-hydroxy-hexanoyl-ACP hydro-lyase, EC 4.2.1.0
   4-methyl-3-hydroxy-hexanoyl-ACP -> H2O + 4-methyl-trans-hex-2-enoyl-ACP  (cytosol_0)
   Genes: unknown gene

324. 4-methyl-trans-hex-2-enoyl-ACP:NADP+ oxidoreductase (A-specific), EC 1.3.1.0
   NADPH + H+ + 4-methyl-trans-hex-2-enoyl-ACP -> NADP + 4-methyl-hexanoyl-ACP  (cytosol_0)
   Genes: RS_RS18610

325. 4-methyl-trans-hex-2-enoyl-ACP:NAD+ oxidoreductase (A-specific), EC 1.3.1.0
   NADH + H+ + 4-methyl-trans-hex-2-enoyl-ACP -> NAD + 4-methyl-hexanoyl-ACP  (cytosol_0)
   Genes: RS_RS05845

326. anteisoheptadecanoyl-lipoteichoic acid synthesis (n=24), linked, N-acetylglucosamine substituted, EC 2.7.8.-
   24 UDP-N-acetylglucosamine + Anteisoheptadecanoyllipoteichoic acid (n=24), linked, unsubstituted <-> 24 UDP + Anteisoheptadecanoyllipoteichoic acid (n=24), linked, N-acetyl-D-glucosamine  (cytosol_0)
   Genes: RS_RS03465

327. citrate hydroxymutase, EC 4.2.1.3
   Citrate <-> Isocitrate  (cytosol_0)
   Genes: (WP_011003642.1 or RS_RS10065 or RS_RS18035 or RS_RS18735 or WP_011001938.1) and unknown genes and RS_RS18745 and (RS_RS10065 or RS_RS18745)

328. DNA replication
   -> DNA replication  (cytosol_0)
   Genes: unknown gene and RS_RS11065 and unknown gene and RS_RS06440 and RS_RS04830 and unknown gene and RS_RS05970 and RS_RS17185 and RS_RS13720 and (RS_RS17180 or WP_011003319.1) and RS_RS11980 and (RS_RS02090 or WP_011000383.1) and RS_RS07015 and RS_RS04840 and RS_RS16545 and RS_RS11220 and unknown genes and (WP_011000853.1 or RS_RS04480) and (RS_RS17190 or WP_011003321.1) and RS_RS09010 and unknown gene and (WP_011002144.1 or WP_011002400.1 or RS_RS11125 or WP_011001802.1)